Clostridium asparagiforme DSM 15981 (cgj-tang/MAMBO_MCMC_run): Nucleotide Metabolism
Organism: [Clostridium] asparagiforme DSM 15981
3 reactions and 3 genes.
The model file names no subsystems; reactions are grouped by the subsystem or pathway that their identifiers have in BiGG, VMH, KEGG or MetaCyc, so a group may be only a fragment of its pathway.

1. adenylate kinase (Inorganic triphosphate), EC 2.7.4.3
   AMP + triphosphate(5-) <-> ADP + Diphosphate  (cytosol)
   Genes: 0000000.0.peg.808 [g91]

2. Phosphoribosylaminoimidazole carboxylase, EC 4.1.1.21
   5-amino-1-(5-phospho-D-ribosyl)imidazole + ATP + Bicarbonate -> 5-amino-1-(5-phospho-D-ribosyl)imidazole-4-carboxylate + ADP + H+ + phosphate  (cytosol)
   Genes: 518636.5.peg.2792 [g128]

3. CTP synthase (NH3), EC 6.3.4.2
   ATP + Ammonium + UTP -> ADP + CTP + 2 H+ + phosphate  (cytosol)
   Genes: 0000000.0.peg.1302 [g336]